# Selenocompound metabolism - Sphingomonas sp. NIC1
KEGG pathway snj00450
Organism: Sphingomonas sp. NIC1 (Prokaryotes > Bacteria > Alphaproteobacteria > Sphingomonas)
Projected from a reference pathway through KEGG orthologs, so not all of it need apply to this organism.
Class: Metabolism > Metabolism of other amino acids

Reactions
  L-Selenocysteine => L-Alanine + Hydrogen selenide. L-Selenocysteine + Reduced acceptor <=> Hydrogen selenide + L-Alanine + Acceptor (R03599, EC 4.4.1.16). Catalysed by cysteine desulfurase / selenocysteine lyase: A7E77_13140.
  Selenate => Adenylyl selenate. ATP + Selenate <=> Diphosphate + Adenylyl selenate (R04929, EC 2.7.7.4). Catalysed by bifunctional enzyme CysN/CysC: A7E77_15590; sulfate adenylyltransferase subunit 2: A7E77_15585.
  L-Selenocystathionine => Selenohomocysteine. L-Selenocystathionine + H2O <=> Selenohomocysteine + Ammonia + Pyruvate (R04941, EC 4.4.1.13). Catalysed by cysteine-S-conjugate beta-lyase: A7E77_09765.
  Selenohomocysteine => L-Selenomethionine. Selenohomocysteine + 5-Methyltetrahydropteroyltri-L-glutamate <=> L-Selenomethionine + Tetrahydropteroyltri-L-glutamate (R09365, EC 2.1.1.13, 2.1.1.14). Catalysed by 5-methyltetrahydrofolate--homocysteine methyltransferase: A7E77_10215, A7E77_10220; 5-methyltetrahydropteroyltriglutamate--homocysteine methyltransferase: A7E77_04400.
  L-Selenomethionine => Methaneselenol. L-Selenomethionine + H2O <=> Methaneselenol + Ammonia + 2-Oxobutanoate (R04770, EC 4.4.1.11). Catalysed by methionine-gamma-lyase: A7E77_06560.
  L-Selenomethionine => Selenomethionyl-tRNA(Met). ATP + L-Selenomethionine + tRNA(Met) <=> AMP + Diphosphate + Selenomethionyl-tRNA(Met) (R04773, EC 6.1.1.10). Catalysed by methionyl-tRNA synthetase: A7E77_15045.
  Selenite => Hydrogen selenide. Hydrogen selenide + 3 NADP+ + 3 H2O <=> Selenite + 3 NADPH + 5 H+ (R03596, EC 1.8.1.9). Catalysed by thioredoxin reductase (NADPH): A7E77_12220, A7E77_12575.
  Methylselenic acid => Methaneselenol. 2 NADPH + 2 H+ + Methylselenic acid <=> 2 NADP+ + 2 H2O + Methaneselenol (R09372, EC 1.8.1.9). Catalysed by thioredoxin reductase (NADPH): A7E77_12220, A7E77_12575.
